Cofactor and Prosthetic Group Biosynthesis in Desulfococcus multivorans
Subsystem of KBase model GCF_001854245.1, a genome-scale metabolic model of Desulfococcus multivorans. It holds 4 reactions and 5 genes.
The model file names no subsystems; reactions are grouped by the subsystem or pathway that their identifiers have in BiGG, VMH, KEGG or MetaCyc, so a group may be only a fragment of its pathway.

1. 2C-methyl-D-erythritol 2,4 cyclodiphosphate dehydratase
   NADH + H+ + 2-C-methyl-D-erythritol2-4-cyclodiphosphate -> H2O + NAD + 1-Hydroxy-2-methyl-2-butenyl 4-diphosphate  (cytosol)
   Genes: dmul_RS07505

2. S-adenosylmethione:2-demethylmenaquinone methyltransferase
   S-Adenosyl-L-methionine + 2-Demethylmenaquinone 8 -> S-Adenosyl-homocysteine + H+ + Menaquinone 8  (cytosol)
   Genes: dmul_RS12445

3. Cobalt-precorrin-2 C(20)-methyltransferase, EC 2.1.1.151
   S-Adenosyl-L-methionine + 2 H+ + Cobalt-precorrin 2 <-> S-Adenosyl-homocysteine + Cobalt-precorrin 3  (cytosol)
   Genes: dmul_RS03420

4. thiazole phosphate synthesis
   ATP + L-Tyrosine + L-Cysteine + 1-deoxy-D-xylulose5-phosphate -> H2O + CO2 + PPi + AMP + L-Alanine + 2 H+ + 4-Methyl-5--2-phosphoethyl-thiazole + 4-Hydroxy-benzylalcohol  (cytosol)
   Genes: dmul_RS14135 and dmul_RS10115

Genes: dmul_RS07505, dmul_RS12445, dmul_RS14135, dmul_RS10115, dmul_RS03420